Glycerophospholipid metabolism - Campylobacter jejuni subsp. jejuni M1
KEGG pathway cjm00564
Organism: Campylobacter jejuni subsp. jejuni M1 (Prokaryotes > Bacteria > Campylobacterota > Campylobacter)
Genes are placed on KEGG's reference pathway by orthology. The organism may not use every step.
Class: Metabolism > Lipid metabolism

Phosphatidylethanolamine (PE) biosynthesis, PA => PS => PE (module M00093, complete in this genome):
Step 1: Phosphatidate => CDP-diacylglycerol. CTP + Phosphatidate <=> Diphosphate + CDP-diacylglycerol (R01799, EC 2.7.7.41). Catalysed by phosphatidate cytidylyltransferase: cdsA (CJM1_1304).
Step 2: CDP-diacylglycerol => Phosphatidylserine. CDP-diacylglycerol + L-Serine <=> CMP + Phosphatidylserine (R01800, EC 2.7.8.8). Catalysed by CDP-diacylglycerol---serine O-phosphatidyltransferase: pssA (CJM1_1091).
Step 3: Phosphatidylserine => Phosphatidylethanolamine. Phosphatidylserine <=> Phosphatidylethanolamine + CO2 (R02055, EC 4.1.1.65). Catalysed by phosphatidylserine decarboxylase: psd (CJM1_0819), CJM1_1092.

Further reactions:
* 1,2-Diacyl-sn-glycerol => Phosphatidate. ATP + 1,2-Diacyl-sn-glycerol <=> ADP + Phosphatidate (R02240, EC 2.7.1.107). Catalysed by diacylglycerol kinase (ATP): dgkA (CJM1_0240).
* Phosphatidylcholine => 1-Acyl-sn-glycero-3-phosphocholine. Phosphatidylcholine + H2O <=> 1-Acyl-sn-glycero-3-phosphocholine + Fatty acid (R01315, EC 3.1.1.4). Catalysed by phospholipase A1/A2: pldA (CJM1_1309).
* Phosphatidylcholine => 2-Acyl-sn-glycero-3-phosphocholine. Phosphatidylcholine + H2O <=> 2-Acyl-sn-glycero-3-phosphocholine + Fatty acid (R01316, EC 3.1.1.32). Catalysed by phospholipase A1/A2: pldA.
* sn-Glycerol 3-phosphate <=> Glycerone phosphate. sn-Glycerol 3-phosphate + NAD+ <=> Glycerone phosphate + NADH + H+ (R00842, EC 1.1.1.94). Catalysed by glycerol-3-phosphate dehydrogenase (NAD(P)+): gpsA (CJM1_1178).
* 1-Acyl-sn-glycerol 3-phosphate => Phosphatidate. Phosphatidate + CoA <=> 1-Acyl-sn-glycerol 3-phosphate + Acyl-CoA (R02241, EC 2.3.1.51). Catalysed by 1-acyl-sn-glycerol-3-phosphate acyltransferase: plsC (CJM1_0494).
* sn-Glycerol 3-phosphate <=> Glycerone phosphate. sn-Glycerol 3-phosphate + NADP+ <=> Glycerone phosphate + NADPH + H+ (R00844, EC 1.1.1.94). Catalysed by glycerol-3-phosphate dehydrogenase (NAD(P)+): gpsA.
* sn-Glycerol 3-phosphate => 1-Acyl-sn-glycerol 3-phosphate. Acyl phosphate + sn-Glycerol 3-phosphate <=> 1-Acyl-sn-glycerol 3-phosphate + Orthophosphate (R12241, EC 2.3.1.275). Catalysed by acyl phosphate:glycerol-3-phosphate acyltransferase: CJM1_0336.
* Phosphatidylserine => 2-Acyl-sn-glycero-3-phosphoserine. Phosphatidylserine + H2O <=> 2-Acyl-sn-glycero-3-phosphoserine + Fatty acid (R04034, EC 3.1.1.32). Catalysed by phospholipase A1/A2: pldA.
* Phosphatidylethanolamine => 1-Acyl-sn-glycero-3-phosphoethanolamine. Phosphatidylethanolamine + H2O <=> 1-Acyl-sn-glycero-3-phosphoethanolamine + Fatty acid (R02053, EC 3.1.1.4). Catalysed by phospholipase A1/A2: pldA.
* Phosphatidylethanolamine => 2-Acyl-sn-glycero-3-phosphoethanolamine. Phosphatidylethanolamine + H2O <=> 2-Acyl-sn-glycero-3-phosphoethanolamine + Fatty acid (R02054, EC 3.1.1.32). Catalysed by phospholipase A1/A2: pldA.
* 2-Acyl-sn-glycero-3-phosphoethanolamine => Phosphatidylethanolamine. Acyl-[acyl-carrier protein] + 2-Acyl-sn-glycero-3-phosphoethanolamine <=> Acyl-carrier protein + Phosphatidylethanolamine (R04864, EC 2.3.1.40). Catalysed by acyl-[acyl-carrier-protein]-phospholipid O-acyltransferase / long-chain-fatty-acid--[acyl-carrier-protein] ligase: aas (CJM1_0910).
* CDP-diacylglycerol => Phosphatidylglycerophosphate. CDP-diacylglycerol + sn-Glycerol 3-phosphate <=> CMP + Phosphatidylglycerophosphate (R01801, EC 2.7.8.5). Catalysed by CDP-diacylglycerol---glycerol-3-phosphate 3-phosphatidyltransferase: pgsA (CJM1_1043).
* Phosphatidylglycerophosphate => Phosphatidylglycerol. Phosphatidylglycerophosphate + H2O <=> Phosphatidylglycerol + Orthophosphate (R02029, EC 3.1.3.27). Catalysed by phosphatidylglycerophosphatase A: pgpA (CJM1_1547).

Modules complete in this genome:
* Phosphatidylethanolamine (PE) biosynthesis, PA => PS => PE (M00093)
